KBase model GCF_000832985.1: Transport, extracellular
Organism: Priestia megaterium NBRC 15308 = ATCC 14581
4 reactions and 7 genes.
The model file names no subsystems; reactions are grouped by the subsystem or pathway that their identifiers have in BiGG, VMH, KEGG or MetaCyc, so a group may be only a fragment of its pathway.

- D-Gulitol [extracellular space] <=> D-Gulitol [cytosol]. L-sorbitol transport via passive diffusion, encoded by BG04_RS02740.
- Ca2+ [cytosol] + H+ [extracellular space] <=> Ca2+ [extracellular space] + H+ [cytosol]. calcium transport in/out via proton antiporter (EC 2.A.19.-.-), encoded by BG04_RS13430.
- H+ [extracellular space] + L-Lactate [extracellular space] <=> H+ [cytosol] + L-Lactate [cytosol]. L-lactate reversible transport via proton symport, encoded by BG04_RS14100 and BG04_RS26540.
- L-Lysine [extracellular space] + H+ [extracellular space] <=> L-Lysine [cytosol] + H+ [cytosol]. L-lysine reversible transport via proton symport, encoded by BG04_RS26120 and BG04_RS24570 and BG04_RS23455.

Genes: BG04_RS02740, BG04_RS13430, BG04_RS14100, BG04_RS26540, BG04_RS26120, BG04_RS24570, BG04_RS23455